KBase model GCF_000024345.1: beta-Alanine metabolism
Organism: Kribbella flavida DSM 17836
5 reactions and 16 genes.
The model file names no subsystems; reactions are grouped by the subsystem or pathway that their identifiers have in BiGG, VMH, KEGG or MetaCyc, so a group may be only a fragment of its pathway.

1. 3-Oxopropanoate:NAD+ oxidoreductase (decarboxylating, CoA-acetylating) (rxn00501_c0), EC 1.2.1.18, 1.2.1.27
   NAD + CoA + 3-Oxopropanoate <=> NADH + CO2 + Acetyl-CoA  (cytosol)
   Genes: KFLA_RS08370

2. 3-Hydroxypropionyl-CoA hydro-lyase (rxn02181_c0), EC 4.2.1.116, 4.2.1.17
   3-Hydroxypropanoyl-CoA <=> H2O + Acrylyl-CoA  (cytosol)
   Genes: KFLA_RS27295 and KFLA_RS18555 and KFLA_RS16385 and KFLA_RS17810 and KFLA_RS20525 and KFLA_RS24435 and KFLA_RS20540

3. L-aspartate 1-carboxy-lyase (beta-alanine-forming) (rxn00346_c0), EC 4.1.1.11, 4.1.1.15
   L-Aspartate + H+ => CO2 + beta-Alanine  (cytosol)
   Genes: KFLA_RS05985

4. 3-aminopropanal:NAD+ oxidoreductase (rxn00653_c0), EC 1.2.1.-, 1.2.1.19, 1.2.1.3
   NADH + 2 H+ + beta-Alanine <=> H2O + NAD + 3-Aminopropanal  (cytosol)
   Genes: KFLA_RS06835 and KFLA_RS23045 and KFLA_RS29880 and KFLA_RS06840 and KFLA_RS33830 and KFLA_RS20745

5. (R)-Pantoate:beta-alanine ligase (AMP-forming) (rxn01791_c0), EC 6.3.2.1
   ATP + beta-Alanine + Pantoate => PPi + AMP + 2 H+ + PAN  (cytosol)
   Genes: KFLA_RS32025